Ubiquinone and other terpenoid-quinone biosynthesis in an organism or community that the file does not name
Subsystem of yeastGEM (demilappa/WorkshopTest1), a genome-scale metabolic model of an organism or community that the file does not name. It holds 11 reactions and 13 genes.
The model file names no subsystems; reactions are grouped by the subsystem or pathway that their identifiers have in BiGG, VMH, KEGG or MetaCyc, so a group may be only a fragment of its pathway.

1. 3-hexaprenyl-4,5-dihydroxybenzoate hydroxylase
   3-hexaprenyl-4-hydroxybenzoic acid + 0.5 oxygen -> 3-hexaprenyl-4,5-dihydroxybenzoic acid  (cytoplasm)
   Evidence: PMID 15792955

2. 4-hydroxybenzoate formation
   4-hydroxybenzoyl-CoA + H2O -> 4-hydroxybenzoate + CoA + H+  (mitochondrion)
   Evidence: PMID 11583838

3. hydroxybenzoate octaprenyltransferase, EC 2.5.1.39
   4-hydroxybenzoate + hexaprenyl diphosphate -> 3-hexaprenyl-4-hydroxybenzoic acid + diphosphate  (mitochondrion)
   Genes: COQ2 [YNR041C]

4. CAAX farnesyltransferase, EC 2.5.1.58
   4-hydroxybenzoate + nonaprenyl diphosphate <-> diphosphate + 2 H+ + nonaprenyl 4-hydroxybenzoate  (cytoplasm)
   Genes: RAM1 [YDL090C] and RAM2 [YKL019W]
   Evidence: PMID 1763050

5. S-adenosyl-L-methionine:3-hexaprenyl-4,5-dihydroxylate O-methyltransferase, EC 1.14.13.-, 2.1.1.114, 2.1.1.201, 2.1.1.64, 2.7.-.-
   3-hexaprenyl-4,5-dihydroxybenzoic acid + S-adenosyl-L-methionine -> 3-hexaprenyl-4-hydroxy-5-methoxybenzoic acid + H+ + S-adenosyl-L-homocysteine  (mitochondrion)
   Genes: COQ4 [YDR204W] and COQ8 [YGL119W] and COQ6 [YGR255C] and COQ9 [YLR201C] and COQ5 [YML110C] and COQ3 [YOL096C] and CAT5 [YOR125C]
   Evidence: PMID 15792955

6. 3-hexaprenyl-4-hydroxy-5-methoxybenzoate decarboxylase
   3-hexaprenyl-4-hydroxy-5-methoxybenzoic acid + H+ -> 2-hexaprenyl-6-methoxyphenol + CO2  (mitochondrion)
   Evidence: PMID 15792955

7. 2-hexaprenyl-6-methoxyphenol monooxygenase, EC 1.14.13.-, 2.1.1.114, 2.1.1.201, 2.1.1.64, 2.7.-.-
   2-hexaprenyl-6-methoxyphenol + oxygen -> 2-hexaprenyl-6-methoxy-1,4-benzoquinone + H2O  (mitochondrion)
   Genes: COQ4 [YDR204W] and COQ8 [YGL119W] and COQ6 [YGR255C] and COQ9 [YLR201C] and COQ5 [YML110C] and COQ3 [YOL096C] and CAT5 [YOR125C]
   Evidence: PMID 15792955

8. 2-hexaprenyl-6-methoxy-1,4-benzoquinone methyltransferase, EC 1.14.13.-, 2.1.1.114, 2.1.1.201, 2.1.1.64, 2.7.-.-
   2-hexaprenyl-6-methoxy-1,4-benzoquinone + S-adenosyl-L-methionine -> 2-hexaprenyl-6-methoxy-3-methyl-1,4-benzoquinone + H+ + S-adenosyl-L-homocysteine  (mitochondrion)
   Genes: COQ4 [YDR204W] and COQ8 [YGL119W] and COQ6 [YGR255C] and COQ9 [YLR201C] and COQ5 [YML110C] and COQ3 [YOL096C] and CAT5 [YOR125C]
   Evidence: PMID 15792955

9. tyrosine transaminase, EC 2.6.1.39, 2.6.1.57
   3-(4-hydroxyphenyl)pyruvate + L-glutamate <-> 2-oxoglutarate + L-tyrosine  (cytoplasm)
   Genes: ARO8 [YGL202W]
   Evidence: PMID 9491082, 9491083

10. tyrosine transaminase, EC 2.6.1.57, 2.6.1.7
   3-(4-hydroxyphenyl)pyruvate + L-alanine <-> L-tyrosine + pyruvate  (cytoplasm)
   Genes: ARO9 [YHR137W]
   Evidence: PMID 9491082, 9491083

11. tyrosine transaminase, EC 2.6.1.1
   3-(4-hydroxyphenyl)pyruvate + L-glutamate -> 2-oxoglutarate + L-tyrosine  (peroxisome)
   Genes: AAT2 [YLR027C]